Fatty acid elongation in Robiginitalea biformata HTCC2501
Subsystem of KBase model GCF_000024125.1, a genome-scale metabolic model of Robiginitalea biformata HTCC2501. It holds 17 reactions and 4 genes.
The model file names no subsystems; reactions are grouped by the subsystem or pathway that their identifiers have in BiGG, VMH, KEGG or MetaCyc, so a group may be only a fragment of its pathway.

1. (S)-3-Hydroxyhexadecanoyl-CoA:NAD+ oxidoreductase (rxn03239_c0), EC 1.1.1.211, 1.1.1.35
   NAD + (S)-3-Hydroxyhexadecanoyl-CoA <=> NADH + H+ + 3-Oxopalmitoyl-CoA  (cytosol)
   Genes: RB2501_RS12860

2. myristoyl-CoA:acetylCoA C-myristoyltransferase (rxn02804_c0), EC 2.3.1.155, 2.3.1.16
   Acetyl-CoA + Myristoyl-CoA <=> CoA + 3-Oxopalmitoyl-CoA  (cytosol)
   Genes: RB2501_RS12865 and RB2501_RS09415

3. Hexanoyl-CoA:acetyl-CoA C-acyltransferase (rxn03248_c0), EC 2.3.1.16
   Acetyl-CoA + Hexanoyl-CoA <=> CoA + 3-Oxooctanoyl-CoA  (cytosol)
   Genes: RB2501_RS12865 and RB2501_RS09415

4. (S)-Hydroxyoctanoyl-CoA:NAD+ oxidoreductase (rxn03246_c0), EC 1.1.1.211, 1.1.1.35
   NAD + (S)-Hydroxyoctanoyl-CoA <=> NADH + H+ + 3-Oxooctanoyl-CoA  (cytosol)
   Genes: RB2501_RS12860

5. (S)-Hydroxydecanoyl-CoA hydro-lyase (rxn03245_c0), EC 4.2.1.17, 4.2.1.74
   (S)-Hydroxydecanoyl-CoA <=> H2O + (2E)-Decenoyl-CoA  (cytosol)
   Genes: RB2501_RS02535

6. (S)-3-Hydroxydodecanoyl-CoA hydro-lyase (rxn02911_c0), EC 4.2.1.17, 4.2.1.74
   (S)-3-Hydroxydodecanoyl-CoA <=> H2O + (2E)-Dodecenoyl-CoA  (cytosol)
   Genes: RB2501_RS02535

7. (S)-3-Hydroxytetradecanoyl-CoA:NAD+ oxidoreductase (rxn06777_c0), EC 1.1.1.211, 1.1.1.35
   NAD + (S)-3-Hydroxytetradecanoyl-CoA <=> NADH + H+ + 3-Oxotetradecanoyl-CoA  (cytosol)
   Genes: RB2501_RS12860

8. Lauroyl-CoA:acetyl-CoA C-acyltransferase (rxn06510_c0), EC 2.3.1.16
   Acetyl-CoA + Lauroyl-CoA <=> CoA + 3-Oxotetradecanoyl-CoA  (cytosol)
   Genes: RB2501_RS09415 and RB2501_RS12865

9. (S)-3-Hydroxyhexadecanoyl-CoA hydro-lyase (rxn03240_c0), EC 4.2.1.17, 4.2.1.74
   (S)-3-Hydroxyhexadecanoyl-CoA <=> H2O + (2E)-Hexadecenoyl-CoA  (cytosol)
   Genes: RB2501_RS02535

10. (S)-Hydroxydecanoyl-CoA:NAD+ oxidoreductase (rxn03244_c0), EC 1.1.1.211, 1.1.1.35
   NAD + (S)-Hydroxydecanoyl-CoA <=> NADH + H+ + 3-Oxodecanoyl-CoA  (cytosol)
   Genes: RB2501_RS12860

11. Octanoyl-CoA:acetyl-CoA C-acyltransferase (rxn02680_c0), EC 2.3.1.16
   Acetyl-CoA + Octanoyl-CoA <=> CoA + 3-Oxodecanoyl-CoA  (cytosol)
   Genes: RB2501_RS09415 and RB2501_RS12865

12. (S)-Hydroxyoctanoyl-CoA hydro-lyase (rxn03247_c0), EC 4.2.1.17, 4.2.1.74
   (S)-Hydroxyoctanoyl-CoA <=> H2O + (2E)-Octenoyl-CoA  (cytosol)
   Genes: RB2501_RS02535

13. Decanoyl-CoA:acetyl-CoA C-acyltransferase (rxn03243_c0), EC 2.3.1.16
   Acetyl-CoA + Decanoyl-CoA <=> CoA + 3-Oxododecanoyl-CoA  (cytosol)
   Genes: RB2501_RS12865 and RB2501_RS09415

14. (S)-3-Hydroxydodecanoyl-CoA:NAD+ oxidoreductase (rxn03242_c0), EC 1.1.1.211, 1.1.1.35
   NAD + (S)-3-Hydroxydodecanoyl-CoA <=> NADH + H+ + 3-Oxododecanoyl-CoA  (cytosol)
   Genes: RB2501_RS12860

15. (S)-Hydroxyhexanoyl-CoA:NAD+ oxidoreductase (rxn03249_c0), EC 1.1.1.211, 1.1.1.35
   NAD + (S)-Hydroxyhexanoyl-CoA <=> NADH + H+ + 3-Oxohexanoyl-CoA  (cytosol)
   Genes: RB2501_RS12860

16. butanoyl-CoA:acetyl-CoA C-butanoyltransferase (rxn00874_c0), EC 2.3.1.16, 2.3.1.9
   Acetyl-CoA + Butyryl-CoA <=> CoA + 3-Oxohexanoyl-CoA  (cytosol)
   Genes: (RB2501_RS09415 and RB2501_RS12865) or (RB2501_RS12865 and RB2501_RS09415)

17. (S)-3-Hydroxytetradecanoyl-CoA hydro-lyase (rxn03241_c0), EC 4.2.1.17, 4.2.1.74
   (S)-3-Hydroxytetradecanoyl-CoA <=> H2O + (2E)-Tetradecenoyl-CoA  (cytosol)
   Genes: RB2501_RS02535